blankName (saezlab/metabo-usecases): Biotin metabolism
Organism: an organism or community that the file does not name
12 reactions and 2 genes.

reaction | equation | compartment | EC | gene rule | PMID
N6-D-Biotinyl-L-lysine amidohydrolase | biocytin + H2O -> biotin + lysine | nucleus | 3.5.1.12 | Btd | -
N6-D-Biotinyl-L-lysine amidohydrolase | biocytin + H2O -> biotin + lysine | extracellular | 3.5.1.12 | Btd | -
N6-D-Biotinyl-L-lysine amidohydrolase | biocytin + H2O -> biotin + lysine | cytosol | 3.5.1.12 | Btd | -
biotin:CoA ligase (AMP-forming) | ATP + biotin + H+ -> biotinyl-5-AMP + PPi | cytosol | 6.3.4.9, 6.3.4.10, 6.3.4.11, 6.3.4.15 | Hlcs | -
Biotinyl-5'-AMP:apo-[carboxylase] ligase (AMP-forming) | apoC-lys + biotinyl-5-AMP -> AMP + apoC-lys_btn + H+ | cytosol | 6.3.4.9, 6.3.4.10, 6.3.4.11, 6.3.4.15 | Hlcs | -
MAR07671 | apoC-lys_btn + H2O -> MAM00185c + biocytin | cytosol | 3.4.-.- | - | -
MAR07669 | MAM00185c + lysine -> apoC-lys + H+ + H2O | cytosol | - | - | -
Apocarboxylase Formation, Mitochondrial | lysine + MAM00185m -> H+ + H2O + apoC-lys | mitochondria | - | - | -
Holocarboxylase Synthestase (Biotin Protein Ligase), Mitochondrial | apoC-lys + biotinyl-5-AMP -> AMP + H+ + apoC-lys_btn | mitochondria | 3.5.1.12 | Hlcs | -
Proteolysis of ApoC-Lys-Biotin, Mitochondrial | H2O + apoC-lys_btn -> MAM00185m + biocytin | mitochondria | - | - | -
Biotinidase (Biotin), Mitochondrial | H2O + biocytin -> lysine + biotin | mitochondria | 3.5.1.12 | Btd | 12459313, 15059618
Biotin-[Acetyl Coenzyme A-Carboxylase] Ligase, Mitochondrial | ATP + H+ + biotin -> PPi + biotinyl-5-AMP | mitochondria | 6.3.4.15 | Hlcs | 12459313, 7842009

Genes: Btd, Hlcs